Gut microbiome atlas model msp_0074: D-Glutamine and D-glutamate metabolism
Organism: Roseburia sp. CAG:100 / Lachnospiraceae bacterium CIM:MAG 54 (metagenomic species pangenome msp_0074)
4 reactions.
The model file names no subsystems; reactions are grouped by the subsystem or pathway that their identifiers have in BiGG, VMH, KEGG or MetaCyc, so a group may be only a fragment of its pathway.

1. L-Glutamate racemase (rxn00193), EC 5.1.1.3
   L-Glutamate <=> D-Glutamate  (cytosol)

2. UDP-N-acetylmuramoyl-L-alanine:D-glutamate ligase(ADP-forming) (rxn02008), EC 6.3.2.9
   ATP + D-Glutamate + UDP-N-acetylmuramoyl-L-alanine => ADP + Phosphate + H+ + UDP-N-acetylmuramoyl-L-alanyl-D-glutamate  (cytosol)

3. D-Glutamine amidohydrolase (rxn01153), EC 3.5.1.2, 3.5.1.35, 3.5.1.38
   H2O + D-Glutamine => NH3 + D-Glutamate  (cytosol)

4. UDP-N-acetylmuramate:L-alanine ligase (ADP-forming) (rxn02286), EC 6.3.2.8
   ATP + L-Alanine + UDP-MurNAc => ADP + Phosphate + H+ + UDP-N-acetylmuramoyl-L-alanine  (cytosol)